One subsystem of JX_bin_19_pep (JianfengLiu1/Biohydrogen_GEMs_iMeta), a genome-scale metabolic model of an organism or community that the file does not name: 14 reactions and 7 genes.
The model file names no subsystems; reactions are grouped by the subsystem or pathway that their identifiers have in BiGG, VMH, KEGG or MetaCyc, so a group may be only a fragment of its pathway.

1. Homoserine O trans acetylase, EC 2.3.1.31
   Acetyl-CoA + L-Homoserine -> O Acetyl L homoserine + CoA  (cytosol)
   Genes: JX_bin_19_GM000627

2. Metb1 (rev), EC 2.5.1.48
   O Acetyl L homoserine + L-Cysteine <-> Acetate + L-Cystathionine + H+  (cytosol)

3. Cystathionine g lyase, EC 4.4.1.1
   L-Cystathionine + H2O -> 2-Oxobutanoate + L-Cysteine + Ammonium  (cytosol)

4. Cystathionine b-lyase, EC 4.4.1.8
   L-Cystathionine + H2O -> L-Homocysteine + Ammonium + Pyruvate  (cytosol)

5. Adenosylhomocysteinase, EC 3.3.1.1
   S-Adenosyl-L-homocysteine + H2O <-> Adenosine + L-Homocysteine  (cytosol)
   Genes: JX_bin_19_GM000959

6. Cystathionine beta synthase, EC 4.2.1.22
   L-Homocysteine + L-Serine -> L-Cystathionine + H2O  (cytosol)
   Genes: JX_bin_19_GM000644

7. Homocysteine S-methyltransferase, EC 2.1.1.10
   S-Adenosyl-L-methionine + L-Homocysteine -> S-Adenosyl-L-homocysteine + H+ + L-Methionine  (cytosol)
   Genes: JX_bin_19_GM000818 or JX_bin_19_GM000935

8. S-adenosylhomocysteine nucleosidase, EC 3.2.2.9
   S-Adenosyl-L-homocysteine + H2O -> Adenine + S-Ribosyl-L-homocysteine  (cytosol)
   Genes: JX_bin_19_GM000959

9. S-ribosylhomocysteine cleavage enzyme, EC 4.4.1.21
   S-Ribosyl-L-homocysteine -> 4,5-dihydroxy-2,3-pentanedione + L-Homocysteine  (cytosol)
   Genes: JX_bin_19_GM000958

10. 4,5-dihydroxy-2,3-pentanedione cyclization (spontaneous)
   4,5-dihydroxy-2,3-pentanedione -> H2O + 4-hydroxy-5-methyl-3(2H)-furanone  (cytosol)
   Genes: none (spontaneous)

11. Methionine synthase, EC 2.1.1.13
   5-Methyltetrahydrofolate + L-Homocysteine -> H+ + L-Methionine + 5,6,7,8-Tetrahydrofolate  (cytosol)
   Genes: JX_bin_19_GM000935

12. Methionine adenosyltransferase, EC 2.5.1.6
   ATP + H2O + L-Methionine -> S-Adenosyl-L-methionine + Phosphate + Diphosphate  (cytosol)
   Genes: JX_bin_19_GM000840

13. Homoserine O-succinyltransferase, EC 2.3.1.46
   L-Homoserine + Succinyl-CoA -> CoA + O-Succinyl-L-homoserine  (cytosol)
   Genes: JX_bin_19_GM000627

14. O succinylhomoserine lyase  elimination   reversible, EC 2.5.1.48, 4.2.99.9
   H2O + O-Succinyl-L-homoserine -> 2-Oxobutanoate + H+ + Ammonium + Succinate  (cytosol)

Genes: JX_bin_19_GM000959, JX_bin_19_GM000644, JX_bin_19_GM000818, JX_bin_19_GM000935, JX_bin_19_GM000627, JX_bin_19_GM000840, JX_bin_19_GM000958

Subsystem: Methionine Metabolism